sedoheptulose bisphosphate bypass in an organism or community that the file does not name
Subsystem of miBC2022_Pumilibacter_muris_CLA_AA_M08-draft (thh32/MiMiC2), a genome-scale metabolic model of an organism or community that the file does not name. It holds 4 reactions and 1 gene.

1. D-fructose-1,6-bisphosphate D-glyceraldehyde-3-phosphate-lyase (glycerone-phosphate-forming), EC 4.1.2.13, 4.1.2.7
   D-fructose-1,6-bisphosphate ⇌ Glycerone-phosphate + Glyceraldehyde3-phosphate  (cytosol)
   Genes: NODE_8_length_80376_cov_360.913262_5376_6293
   KEGG R01068; MetaNetX MNXR99459

2. Sedoheptulose 1,7-bisphosphate D-glyceraldehyde-3-phosphate-lyase, EC 4.1.2.13, 4.1.2.7
   Sedoheptulose 1,7-bisphosphate ⇌ Glycerone-phosphate + D-Erythrose4-phosphate  (cytosol)
   Genes: NODE_8_length_80376_cov_360.913262_5376_6293
   KEGG R01829; MetaNetX MNXR99461

3. D-Fructose 1-phosphate D-glyceraldehyde-3-phosphate-lyase, EC 4.1.2.13, 4.1.2.7
   D-fructose-1-phosphate ⇌ Glycerone-phosphate + D-Glyceraldehyde  (cytosol)
   Genes: NODE_8_length_80376_cov_360.913262_5376_6293
   KEGG R02568; MetaNetX MNXR99460

4. beta-D-fructose-1,6-bisphosphate D-glyceraldehyde-3-phosphate-lyase (glycerone-phosphate-forming), EC 4.1.2.13, 4.1.2.7
   1,6-di-O-phosphonato-beta-D-fructofuranose ⇌ Glycerone-phosphate + Glyceraldehyde3-phosphate  (cytosol)
   Genes: NODE_8_length_80376_cov_360.913262_5376_6293